# Nucleotide metabolism - Tachysurus fulvidraco (yellow catfish)
KEGG pathway tfd01232
Organism: Tachysurus fulvidraco (yellow catfish) (Eukaryotes > Animals > Fishes > Siluriformes)
The steps and any description are KEGG's general ones. This genome's genes are matched to them by orthology.
Class: Pathway map

[Deoxyribonucleotide biosynthesis, ADP/GDP/CDP/UDP => dATP/dGTP/dCTP/dUTP (module M00053, complete in this genome)]
(1) ADP => dADP. dADP + Thioredoxin disulfide + H2O <=> Thioredoxin + ADP (R02017, EC 1.17.4.1). Catalysed by ribonucleoside-diphosphate reductase subunit M1: rrm1 (113649147); ribonucleoside-diphosphate reductase subunit M2: 113655695, rrm2b (113661539).
(2) dADP <=> dATP. ATP + dADP <=> ADP + dATP (R01137, EC 2.7.4.6). Catalysed by nucleoside-diphosphate kinase: nme3 (113638088), nme4 (113639680), nme7 (113642997), nme6 (113644887), 125140150; adenylate/nucleoside-diphosphate kinase: ak9 (113647601).
(3) New starting compound: GDP => dGDP. dGDP + Thioredoxin disulfide + H2O <=> GDP + Thioredoxin (R02019, EC 1.17.4.1). Catalysed by ribonucleoside-diphosphate reductase subunit M1: rrm1; ribonucleoside-diphosphate reductase subunit M2: 113655695, rrm2b.
(4) dGDP <=> dGTP. ATP + dGDP <=> ADP + dGTP (R01857, EC 2.7.4.6). Catalysed by nucleoside-diphosphate kinase: nme3, nme4, nme7, nme6, 125140150; adenylate/nucleoside-diphosphate kinase: ak9.
(5) New starting compound: CDP => dCDP. dCDP + Thioredoxin disulfide + H2O <=> Thioredoxin + CDP (R02024, EC 1.17.4.1). Catalysed by ribonucleoside-diphosphate reductase subunit M1: rrm1; ribonucleoside-diphosphate reductase subunit M2: 113655695, rrm2b.
(6) dCDP <=> dCTP. ATP + dCDP <=> ADP + dCTP (R02326, EC 2.7.4.6). Catalysed by nucleoside-diphosphate kinase: nme3, nme4, nme7, nme6, 125140150; adenylate/nucleoside-diphosphate kinase: ak9.
(7) New starting compound: UDP <=> dUDP. dUDP + Thioredoxin disulfide + H2O <=> Thioredoxin + UDP (R02018, EC 1.17.4.1). Catalysed by ribonucleoside-diphosphate reductase subunit M1: rrm1; ribonucleoside-diphosphate reductase subunit M2: 113655695, rrm2b.
(8) dUDP <=> dUTP. ATP + dUDP <=> ADP + dUTP (R02331, EC 2.7.4.6). Catalysed by nucleoside-diphosphate kinase: nme3, nme4, nme7, nme6, 125140150; adenylate/nucleoside-diphosphate kinase: ak9.

[Adenine ribonucleotide degradation, AMP => Urate (module M00958, complete in this genome)]
(1) AMP => IMP. AMP + H2O <=> IMP + Ammonia (R00181, EC 3.5.4.6). Catalysed by AMP deaminase: ampd1 (113645796), ampd3a (113646717), 113648857, ampd3b (113652450), ampd2b (113656070).
(2) IMP => Inosine. IMP + H2O <=> Inosine + Orthophosphate (R01126, EC 3.1.3.5). Catalysed by 5'-nucleotidase: nt5c2a (113636289), nt5c1bb (113638752), 113650655, nt5c1ab (113659362), nt5c2l1 (113661298), nt5c1aa (113661536), nt5c2b (113663834); 5'-nucleotidase: nt5e (113662406).
(3) From the substrate of step 1: AMP => Adenosine. AMP + H2O <=> Adenosine + Orthophosphate (R00183, EC 3.1.3.5). Catalysed by 5'-nucleotidase: nt5c2a, nt5c1bb, 113650655, nt5c1ab, nt5c2l1, nt5c1aa, nt5c2b; 5'-nucleotidase: nt5e.
(4) Adenosine => Inosine. Adenosine + H2O <=> Inosine + Ammonia (R01560, EC 3.5.4.4). Catalysed by adenosine deaminase: ada (113641684); purine-nucleoside/S-methyl-5'-thioadenosine phosphorylase / adenosine deaminase: lacc1 (113654591); adenosine deaminase CECR1: 113635757, ada2b (113647421).
(5) Inosine <=> Hypoxanthine. Inosine + Orthophosphate <=> Hypoxanthine + alpha-D-Ribose 1-phosphate (R01863, EC 2.4.2.1). Catalysed by purine-nucleoside phosphorylase: pnp4a (113643049), pnp4b (113644772), 113645355, pnp6 (113652279), 113655061, pnp5a (113663009); purine-nucleoside/S-methyl-5'-thioadenosine phosphorylase / adenosine deaminase: lacc1.
(6) Hypoxanthine => Xanthine. Hypoxanthine + NAD+ + H2O <=> Xanthine + NADH + H+ (R01768, EC 1.17.1.4). Catalysed by xanthine dehydrogenase/oxidase: xdh (113651189). Alternatively: Hypoxanthine + Oxygen + H2O <=> Xanthine + Hydrogen peroxide (R01769, EC 1.17.3.2). Catalysed by xanthine dehydrogenase/oxidase: xdh.
(7) Xanthine => Urate. Xanthine + NAD+ + H2O <=> Urate + NADH + H+ (R02103, EC 1.17.1.4). Catalysed by xanthine dehydrogenase/oxidase: xdh. Alternatively: Xanthine + H2O + Oxygen <=> Urate + Hydrogen peroxide (R02107, EC 1.17.3.2). Catalysed by xanthine dehydrogenase/oxidase: xdh.

[Pyrimidine deoxyribonucleotide biosynthesis, UDP => dTTP (module M00938, complete in this genome)]
(1) UDP <=> dUDP. Reaction R02018 (rrm1, 113655695, rrm2b), as in step 7 of module M00053.
(2) dUDP <=> dUTP. Reaction R02331 (nme3, nme4, nme7, nme6, 125140150, ak9), as in step 8 of module M00053.
(3) dUTP => dUMP. dUTP + H2O <=> dUMP + Diphosphate (R02100, EC 3.6.1.23). Catalysed by dUTP diphosphatase: dut (113663989).
(4) dUMP => dTMP. dUMP + 5,10-Methylenetetrahydrofolate <=> Dihydrofolate + dTMP (R02101, EC 2.1.1.45). Catalysed by thymidylate synthase: tyms (113657516).
(5) dTMP => dTDP. ATP + dTMP <=> ADP + dTDP (R02094, EC 2.7.4.9). Catalysed by dTMP kinase: dtymk (113643152).
(6) dTDP <=> dTTP. ATP + dTDP <=> ADP + dTTP (R02093, EC 2.7.4.6). Catalysed by nucleoside-diphosphate kinase: nme3, nme4, nme7, nme6, 125140150; adenylate/nucleoside-diphosphate kinase: ak9.

[Adenine ribonucleotide biosynthesis, IMP => ADP,ATP (module M00049, complete in this genome)]
(1) IMP => N6-(1,2-Dicarboxyethyl)-AMP. GTP + IMP + L-Aspartate <=> GDP + Orthophosphate + N6-(1,2-Dicarboxyethyl)-AMP (R01135, EC 6.3.4.4). Catalysed by adenylosuccinate synthase: adss2 (113645026), adss2l (113646924), adss1 (113660265).
(2) N6-(1,2-Dicarboxyethyl)-AMP => AMP. N6-(1,2-Dicarboxyethyl)-AMP <=> Fumarate + AMP (R01083, EC 4.3.2.2). Catalysed by adenylosuccinate lyase: adsl (113638113).
(3) AMP <=> ADP. ATP + AMP <=> 2 ADP (R00127, EC 2.7.4.3). Catalysed by adenylate kinase: ak5l (113637734), ak4 (113643148), ak7a (113648310), ak5 (113649173), ak1 (113650890), 113651167, 113651187, ak8 (113653286), ak2 (113661440); adenylate kinase: ak6 (113639507); adenylate/nucleoside-diphosphate kinase: ak9. Alternatively: Nucleoside triphosphate + AMP <=> NDP + ADP (R00333, EC 2.7.4.10). Catalysed by nucleoside-triphosphate--adenylate kinase: ak3 (113653025).
(4) ADP <=> ATP. ATP + NDP <=> ADP + Nucleoside triphosphate (R00331, EC 2.7.4.6). Catalysed by nucleoside-diphosphate kinase: nme3, nme4, nme7, nme6, 125140150; adenylate/nucleoside-diphosphate kinase: ak9.

[Guanine ribonucleotide biosynthesis, IMP => GDP,GTP (module M00050, complete in this genome)]
(1) IMP => Xanthosine 5'-phosphate. IMP + NAD+ + H2O <=> Xanthosine 5'-phosphate + NADH + H+ (R01130, EC 1.1.1.205). Catalysed by IMP dehydrogenase: impdh2 (113634848), impdh1a (113652478).
(2) Xanthosine 5'-phosphate => GMP. ATP + Xanthosine 5'-phosphate + Ammonia <=> AMP + Diphosphate + GMP (R01230, EC 6.3.5.2). Catalysed by GMP synthase (glutamine-hydrolysing): gmps (113652631). Alternatively: ATP + Xanthosine 5'-phosphate + L-Glutamine + H2O <=> AMP + Diphosphate + GMP + L-Glutamate (R01231, EC 6.3.5.2). Catalysed by GMP synthase (glutamine-hydrolysing): gmps.
(3) GMP <=> GDP. ATP + GMP <=> ADP + GDP (R00332, EC 2.7.4.8). Catalysed by guanylate kinase: guk1b (113635323), guk1a (113636555).
(4) GDP <=> GTP. ATP + GDP <=> ADP + GTP (R00330, EC 2.7.4.6). Catalysed by nucleoside-diphosphate kinase: nme3, nme4, nme7, nme6, 125140150; adenylate/nucleoside-diphosphate kinase: ak9.

[Pyrimidine ribonucleotide biosynthesis, UMP => UDP/UTP,CDP/CTP (module M00052, complete in this genome)]
(1) UMP <=> UDP. ATP + UMP <=> ADP + UDP (R00158, EC 2.7.4.14). Catalysed by UMP-CMP kinase: cmpk1 (113647103), 113647104; UMP-CMP kinase 2, mitochondrial: cmpk2 (113659286).
(2) UDP <=> UTP. ATP + UDP <=> ADP + UTP (R00156, EC 2.7.4.6). Catalysed by nucleoside-diphosphate kinase: nme3, nme4, nme7, nme6, 125140150; adenylate/nucleoside-diphosphate kinase: ak9.
(3) UTP => CTP. ATP + UTP + Ammonia <=> ADP + Orthophosphate + CTP (R00571, EC 6.3.4.2). Catalysed by CTP synthase: ctps1b (113644549), ctps1a (113654705). Alternatively: ATP + UTP + L-Glutamine + H2O <=> ADP + Orthophosphate + CTP + L-Glutamate (R00573, EC 6.3.4.2). Catalysed by CTP synthase: ctps1b, ctps1a.
(4) CTP <=> CDP. ATP + CDP <=> ADP + CTP (R00570, EC 2.7.4.6). Catalysed by nucleoside-diphosphate kinase: nme3, nme4, nme7, nme6, 125140150; adenylate/nucleoside-diphosphate kinase: ak9.

[Guanine ribonucleotide degradation, GMP => Urate (module M00959, complete in this genome)]
(1) GMP => Guanosine. GMP + H2O <=> Guanosine + Orthophosphate (R01227, EC 3.1.3.5). Catalysed by 5'-nucleotidase: nt5c2a, nt5c1bb, 113650655, nt5c1ab, nt5c2l1, nt5c1aa, nt5c2b; 5'-nucleotidase: nt5e.
(2) Guanosine <=> Guanine. Guanosine + Orthophosphate <=> Guanine + alpha-D-Ribose 1-phosphate (R02147, EC 2.4.2.1). Catalysed by purine-nucleoside phosphorylase: pnp4a, pnp4b, 113645355, pnp6, 113655061, pnp5a; purine-nucleoside/S-methyl-5'-thioadenosine phosphorylase / adenosine deaminase: lacc1.
(3) Guanine => Xanthine. Guanine + H2O <=> Xanthine + Ammonia (R01676, EC 3.5.4.3). Catalysed by guanine deaminase: gda (113639838).
(4) Xanthine => Urate. Reaction R02103 (xdh), as in step 7 of module M00958. Alternatively: Reaction R02107 (xdh), as in step 7 of module M00958.

[Further reactions]
* ADP => AMP. ADP + H2O <=> AMP + Orthophosphate (R00122, EC 3.6.1.5). Catalysed by apyrase: entpd1 (113639005), entpd8 (113642807), entpd3 (113644187).
* Adenine <=> AMP. AMP + Diphosphate <=> Adenine + 5-Phospho-alpha-D-ribose 1-diphosphate (R00190, EC 2.4.2.7). Catalysed by adenine phosphoribosyltransferase: aprt (113634228).
* Hypoxanthine => IMP. IMP + Diphosphate <=> Hypoxanthine + 5-Phospho-alpha-D-ribose 1-diphosphate (R01132, EC 2.4.2.8). Catalysed by hypoxanthine phosphoribosyltransferase: hprt1 (113636147), hprt1l (113653940).
* GDP => GMP. GDP + H2O <=> GMP + Orthophosphate (R00328, EC 3.6.1.5, 3.6.1.6). Catalysed by apyrase: entpd1, entpd8, entpd3; ectonucleoside triphosphate diphosphohydrolase 5/6: entpd6 (113640547), entpd5b (113644529), entpd5a (113659348); soluble calcium-activated nucleotidase 1: cant1b (113653445); ectonucleoside triphosphate diphosphohydrolase 4: entpd4 (113646478).
* GMP => IMP. IMP + Ammonia + NADP+ <=> GMP + NADPH + H+ (R01134, EC 1.7.1.7). Catalysed by GMP reductase: gmpr (113661479), gmpr2 (113663227), 125141066.
* Deoxyguanosine => dGMP. ATP + Deoxyguanosine <=> ADP + dGMP (R01967, EC 2.7.1.113). Catalysed by deoxycitidine/deoxyadenosine/deoxyguanosine kinase: dck (113646544), zgc:110540 (113646885); deoxyguanosine kinase: dguok (113648151).
* dGMP => Deoxyguanosine. dGMP + H2O <=> Deoxyguanosine + Orthophosphate (R01968, EC 3.1.3.5, 3.1.3.89). Catalysed by 5'-nucleotidase: nt5c2a, nt5c1bb, 113650655, nt5c1ab, nt5c2l1, nt5c1aa, nt5c2b; 5'-deoxynucleotidase: hddc2 (113648314); 5'-nucleotidase: nt5e.
* Deoxyguanosine <=> Guanine. Deoxyguanosine + Orthophosphate <=> Guanine + 2-Deoxy-D-ribose 1-phosphate (R01969, EC 2.4.2.1). Catalysed by purine-nucleoside phosphorylase: pnp4a, pnp4b, 113645355, pnp6, 113655061, pnp5a.
* Guanine => GMP. GMP + Diphosphate <=> Guanine + 5-Phospho-alpha-D-ribose 1-diphosphate (R01229, EC 2.4.2.8). Catalysed by hypoxanthine phosphoribosyltransferase: hprt1, hprt1l.
* dGMP <=> dGDP. ATP + dGMP <=> ADP + dGDP (R02090, EC 2.7.4.8). Catalysed by guanylate kinase: guk1b, guk1a.
* CDP => CMP. CDP + H2O <=> CMP + Orthophosphate (R00514, EC 3.6.1.5). Catalysed by apyrase: entpd1, entpd8, entpd3.
* UMP => Uridine. UMP + H2O <=> Uridine + Orthophosphate (R00963, EC 3.1.3.5). Catalysed by 5'-nucleotidase: nt5c2a, nt5c1bb, 113650655, nt5c1ab, nt5c2l1, nt5c1aa, nt5c2b; 5'-nucleotidase: nt5e.
* Uridine => UMP. ATP + Uridine <=> ADP + UMP (R00964, EC 2.7.1.48). Catalysed by uridine kinase: si:ch211-243j20.2 (113637405), uckl1b (113641810), uck2b (113649156), uck2a (113655830), uck1 (113664090).
* Uridine => UMP. GTP + Uridine <=> GDP + UMP (R00968, EC 2.7.1.48). Catalysed by uridine kinase: si:ch211-243j20.2, uckl1b, uck2b, uck2a, uck1.
* Uridine <=> Uracil. Uridine + Orthophosphate <=> Uracil + alpha-D-Ribose 1-phosphate (R01876, EC 2.4.2.3). Catalysed by uridine phosphorylase: upp1 (113644458), upp2 (113660848).
* CMP => Cytidine. CMP + H2O <=> Cytidine + Orthophosphate (R00511, EC 3.1.3.5, 3.1.3.91). Catalysed by 5'-nucleotidase: nt5c2a, nt5c1bb, 113650655, nt5c1ab, nt5c2l1, nt5c1aa, nt5c2b; 5'-nucleotidase: nt5e; 7-methylguanosine nucleotidase: nt5c3a (113640246), 113662638.
* Cytidine => CMP. ATP + Cytidine <=> ADP + CMP (R00513, EC 2.7.1.48). Catalysed by uridine kinase: si:ch211-243j20.2, uckl1b, uck2b, uck2a, uck1.
* CMP <=> CDP. ATP + CMP <=> ADP + CDP (R00512, EC 2.7.4.14). Catalysed by UMP-CMP kinase: cmpk1, 113647104; UMP-CMP kinase 2, mitochondrial: cmpk2.
* Cytidine => CMP. GTP + Cytidine <=> GDP + CMP (R00517, EC 2.7.1.48). Catalysed by uridine kinase: si:ch211-243j20.2, uckl1b, uck2b, uck2a, uck1.
* Cytidine => Uridine. Cytidine + H2O <=> Uridine + Ammonia (R01878, EC 3.5.4.5). Catalysed by cytidine deaminase: zgc:103586 (113635224), cdaa (113641754), cdab (113661903).
* dCTP => dCMP. dCTP + H2O <=> dCMP + Diphosphate (R01668, EC 3.6.1.12). Catalysed by dCTP diphosphatase: dctpp1 (113649961).
* dCMP => dUMP. dCMP + H2O <=> dUMP + Ammonia (R01663, EC 3.5.4.12). Catalysed by dCMP deaminase: 113649304, 113649311, 113649320, dctd (113661193), 125140539, 125140540.
* dUMP => dUDP. ATP + dUMP <=> ADP + dUDP (R02098, EC 2.7.4.9). Catalysed by dTMP kinase: dtymk.
* dUMP => Deoxyuridine. dUMP + H2O <=> Deoxyuridine + Orthophosphate (R02102, EC 3.1.3.5, 3.1.3.89). Catalysed by 5'-nucleotidase: nt5c2a, nt5c1bb, 113650655, nt5c1ab, nt5c2l1, nt5c1aa, nt5c2b; 5'-deoxynucleotidase: hddc2; 5'-nucleotidase: nt5e.
* Deoxyuridine => dUMP. ATP + Deoxyuridine <=> ADP + dUMP (R02099, EC 2.7.1.21). Catalysed by thymidine kinase: tk2 (113651417), tk1 (113653485).
* dCMP => Deoxycytidine. dCMP + H2O <=> Deoxycytidine + Orthophosphate (R01664, EC 3.1.3.5, 3.1.3.89). Catalysed by 5'-nucleotidase: nt5c2a, nt5c1bb, 113650655, nt5c1ab, nt5c2l1, nt5c1aa, nt5c2b; 5'-deoxynucleotidase: hddc2; 5'-nucleotidase: nt5e.
* Deoxycytidine => dCMP. ATP + Deoxycytidine <=> ADP + dCMP (R01666, EC 2.7.1.74). Catalysed by deoxycitidine/deoxyadenosine/deoxyguanosine kinase: dck, zgc:110540.
* dCMP <=> dCDP. ATP + dCMP <=> ADP + dCDP (R01665, EC 2.7.4.14). Catalysed by UMP-CMP kinase: cmpk1, 113647104; UMP-CMP kinase 2, mitochondrial: cmpk2.
* Deoxycytidine => Deoxyuridine. Deoxycytidine + H2O <=> Deoxyuridine + Ammonia (R02485, EC 3.5.4.5). Catalysed by cytidine deaminase: zgc:103586, cdaa, cdab.
* dTMP => Thymidine. dTMP + H2O <=> Thymidine + Orthophosphate (R01569, EC 3.1.3.5, 3.1.3.89). Catalysed by 5'-nucleotidase: nt5c2a, nt5c1bb, 113650655, nt5c1ab, nt5c2l1, nt5c1aa, nt5c2b; 5'-deoxynucleotidase: hddc2; 5'-nucleotidase: nt5e.
* Thymidine => dTMP. ATP + Thymidine <=> ADP + dTMP (R01567, EC 2.7.1.21). Catalysed by thymidine kinase: tk2, tk1.
* Thymidine <=> Thymine. Thymidine + Orthophosphate <=> Thymine + 2-Deoxy-D-ribose 1-phosphate (R01570, EC 2.4.2.4). Catalysed by thymidine phosphorylase: 113645829.
* dTDP => dTMP. dTDP + H2O <=> dTMP + Orthophosphate (R02092, EC 3.6.1.5). Catalysed by apyrase: entpd1, entpd8, entpd3.
* dTTP => dTDP. dTTP + H2O <=> dTDP + Orthophosphate (R02095, EC 3.6.1.5). Catalysed by apyrase: entpd1, entpd8, entpd3.
* dTTP => dTMP. dTTP + H2O <=> dTMP + Diphosphate (R11323, EC 3.6.1.9, 3.6.1.-). Catalysed by ectonucleotide pyrophosphatase/phosphodiesterase family member 1/3: enpp1 (113637385), 113658015; putative bifunctional nucleoside triphosphate pyrophosphatase / methyltransferase: asmtl (113654403).
* Adenosine <=> AMP. ATP + Adenosine <=> ADP + AMP (R00185, EC 2.7.1.20). Catalysed by adenosine kinase: adkb (113634825), adka (113661003).
* Adenosine <=> Adenine. Adenosine + Orthophosphate <=> Adenine + alpha-D-Ribose 1-phosphate (R01561, EC 2.4.2.1). Catalysed by purine-nucleoside phosphorylase: pnp4a, pnp4b, 113645355, pnp6, 113655061, pnp5a; purine-nucleoside/S-methyl-5'-thioadenosine phosphorylase / adenosine deaminase: lacc1.
* Xanthine => Xanthosine 5'-phosphate. Xanthosine 5'-phosphate + Diphosphate <=> Xanthine + 5-Phospho-alpha-D-ribose 1-diphosphate (R02142, EC 2.4.2.8). Catalysed by hypoxanthine phosphoribosyltransferase: hprt1, hprt1l.
* Xanthosine 5'-phosphate => Xanthosine. Xanthosine 5'-phosphate + H2O <=> Xanthosine + Orthophosphate (R02719, EC 3.1.3.5). Catalysed by 5'-nucleotidase: nt5c2a, nt5c1bb, 113650655, nt5c1ab, nt5c2l1, nt5c1aa, nt5c2b; 5'-nucleotidase: nt5e.
* Xanthosine <=> Xanthine. Xanthosine + Orthophosphate <=> Xanthine + alpha-D-Ribose 1-phosphate (R02297, EC 2.4.2.1). Catalysed by purine-nucleoside phosphorylase: pnp4a, pnp4b, 113645355, pnp6, 113655061, pnp5a.
* ATP => ADP. ATP + H2O <=> ADP + Orthophosphate (R00086, EC 3.6.1.15, 3.6.1.5, 3.6.1.-). Catalysed by adenosinetriphosphatase: entpd2b (113646446), 113653344; apyrase: entpd1, entpd8, entpd3; nucleoside-triphosphatase: ntpcr (113645539).
* ATP => AMP. ATP + H2O <=> AMP + Diphosphate (R00087, EC 3.6.1.9). Catalysed by ectonucleotide pyrophosphatase/phosphodiesterase family member 1/3: enpp1, 113658015.
* GTP => GDP. GTP + H2O <=> GDP + Orthophosphate (R00335, EC 3.6.1.5). Catalysed by apyrase: entpd1, entpd8, entpd3.
* GTP => GMP. GTP + H2O <=> GMP + Diphosphate (R00426, EC 3.6.1.9). Catalysed by ectonucleotide pyrophosphatase/phosphodiesterase family member 1/3: enpp1, 113658015.
* UTP => UDP. UTP + H2O <=> UDP + Orthophosphate (R00159, EC 3.6.1.5). Catalysed by apyrase: entpd1, entpd8, entpd3.
* UTP => UMP. UTP + H2O <=> UMP + Diphosphate (R00662, EC 3.6.1.9, 3.6.1.-). Catalysed by ectonucleotide pyrophosphatase/phosphodiesterase family member 1/3: enpp1, 113658015; putative bifunctional nucleoside triphosphate pyrophosphatase / methyltransferase: asmtl.
* CTP => CMP. CTP + H2O <=> CMP + Diphosphate (R00515, EC 3.6.1.9, 3.6.1.-). Catalysed by ectonucleotide pyrophosphatase/phosphodiesterase family member 1/3: enpp1, 113658015; putative bifunctional nucleoside triphosphate pyrophosphatase / methyltransferase: asmtl.
* CTP => CDP. CTP + H2O <=> CDP + Orthophosphate (R00569, EC 3.6.1.5). Catalysed by apyrase: entpd1, entpd8, entpd3.
* XTP => Xanthosine 5'-phosphate. XTP + H2O <=> Xanthosine 5'-phosphate + Diphosphate (R02720, EC 3.6.1.66). Catalysed by XTP/dITP diphosphohydrolase: itpa (113658706).
* dIDP <=> dITP. ATP + dIDP <=> ADP + dITP (R03530, EC 2.7.4.6). Catalysed by nucleoside-diphosphate kinase: nme3, nme4, nme7, nme6, 125140150; adenylate/nucleoside-diphosphate kinase: ak9.
* dITP => 2'-Deoxyinosine 5'-phosphate. dITP + H2O <=> 2'-Deoxyinosine 5'-phosphate + Diphosphate (R03531, EC 3.6.1.66). Catalysed by XTP/dITP diphosphohydrolase: itpa.
* 2'-Deoxyinosine 5'-phosphate => Deoxyinosine. 2'-Deoxyinosine 5'-phosphate + H2O <=> Deoxyinosine + Orthophosphate (R12958, EC 3.1.3.5, 3.1.3.89). Catalysed by 5'-nucleotidase: nt5c2a, nt5c1bb, 113650655, nt5c1ab, nt5c2l1, nt5c1aa, nt5c2b; 5'-deoxynucleotidase: hddc2; 5'-nucleotidase: nt5e.
* Deoxyinosine <=> Hypoxanthine. Deoxyinosine + Orthophosphate <=> Hypoxanthine + 2-Deoxy-D-ribose 1-phosphate (R02748, EC 2.4.2.1). Catalysed by purine-nucleoside phosphorylase: pnp4a, pnp4b, 113645355, pnp6, 113655061, pnp5a.
* dIDP => 2'-Deoxyinosine 5'-phosphate. dIDP + H2O <=> 2'-Deoxyinosine 5'-phosphate + Orthophosphate (R10235, EC 3.6.1.64). Catalysed by U8 snoRNA-decapping enzyme: zgc:103759 (113658117).
* ITP => IDP. ITP + H2O <=> IDP + Orthophosphate (R00719, EC 3.6.1.5). Catalysed by apyrase: entpd1, entpd8, entpd3.
* IDP <=> ITP. ATP + IDP <=> ADP + ITP (R00722, EC 2.7.4.6). Catalysed by nucleoside-diphosphate kinase: nme3, nme4, nme7, nme6, 125140150; adenylate/nucleoside-diphosphate kinase: ak9.
* IDP => IMP. IDP + H2O <=> IMP + Orthophosphate (R00961, EC 3.6.1.5, 3.6.1.6, 3.6.1.64). Catalysed by apyrase: entpd1, entpd8, entpd3; ectonucleoside triphosphate diphosphohydrolase 5/6: entpd6, entpd5b, entpd5a; soluble calcium-activated nucleotidase 1: cant1b; ectonucleoside triphosphate diphosphohydrolase 4: entpd4; U8 snoRNA-decapping enzyme: zgc:103759.
* dAMP <=> dADP. ATP + dAMP <=> ADP + dADP (R01547, EC 2.7.4.3). Catalysed by adenylate kinase: ak5l, ak4, ak7a, ak5, ak1, 113651167, 113651187, ak8, ak2; adenylate kinase: ak6; adenylate/nucleoside-diphosphate kinase: ak9.
* dAMP => Deoxyadenosine. dAMP + H2O <=> Deoxyadenosine + Orthophosphate (R02088, EC 3.1.3.5, 3.1.3.89). Catalysed by 5'-nucleotidase: nt5c2a, nt5c1bb, 113650655, nt5c1ab, nt5c2l1, nt5c1aa, nt5c2b; 5'-deoxynucleotidase: hddc2; 5'-nucleotidase: nt5e.
* Deoxyadenosine => dAMP. ATP + Deoxyadenosine <=> ADP + dAMP (R02089, EC 2.7.1.76). Catalysed by deoxycitidine/deoxyadenosine/deoxyguanosine kinase: dck, zgc:110540.
* Deoxyadenosine => Deoxyinosine. Deoxyadenosine + H2O <=> Deoxyinosine + Ammonia (R02556, EC 3.5.4.4). Catalysed by adenosine deaminase: ada; adenosine deaminase CECR1: 113635757, ada2b.
* Deoxyadenosine <=> Adenine. Deoxyadenosine + Orthophosphate <=> Adenine + 2-Deoxy-D-ribose 1-phosphate (R02557, EC 2.4.2.1). Catalysed by purine-nucleoside phosphorylase: pnp4a, pnp4b, 113645355, pnp6, 113655061, pnp5a.

[Modules complete in this genome]
* Adenine ribonucleotide biosynthesis, IMP => ADP,ATP (M00049)
* Guanine ribonucleotide biosynthesis, IMP => GDP,GTP (M00050)
* Pyrimidine ribonucleotide biosynthesis, UMP => UDP/UTP,CDP/CTP (M00052)
* Deoxyribonucleotide biosynthesis, ADP/GDP/CDP/UDP => dATP/dGTP/dCTP/dUTP (M00053)
* Pyrimidine deoxyribonucleotide biosynthesis, UDP => dTTP (M00938)
* Guanine ribonucleotide degradation, GMP => Urate (M00959)
* Adenine ribonucleotide degradation, AMP => Urate (M00958)
